One subsystem of AGORA2 Staphylococcus aureus M0943, a genome-scale metabolic model of Staphylococcus aureus M0943, version 2.01: 7 reactions and 4 genes.

reaction | equation | compartment | EC | gene rule | PMID
5-aminosalicylic acid acetylation | 5-Aminosalicylic Acid (Mesalamine) [extracellular space] + Acetyl-CoA [cytosol] -> N-Acetyl-5-Aminosalicylic Acid [extracellular space] + CoA [cytosol] | several | - | 1158702.3.2603_49.peg | -
Glycerone Phosphate Phosphohydrolase (Fostamatinib) | O2 [extracellular space] + R788 (Fostamatinib) [extracellular space] -> CO2 [extracellular space] + H+ [cytosol] + phosphate [cytosol] + R406 [extracellular space] | several | - | 1158702.3.2532.peg | -
Chloramphenicol Microbiota nitroreduction | Chloramphenicol + H+ + NADPH <-> H2O + NADP+ + Nitrosochloramphenicol | cytosol | - | 1158702.3.2426.peg | -
Clonazepam Microbiota nitroreduction | Clonazepam + 3 H+ + 3 NADPH <-> 7-Aminoclonazepam + 2 H2O + 3 NADP+ | cytosol | - | 1158702.3.2426.peg | -
Cytidine Deaminase (Gemcitabine) | Gemcitabine + H2O + H+ -> 2,2-Difluorodeoxyuridine + Ammonium | cytosol | - | 1158702.3.1437.peg | -
5-aminosalicylic acid acetylation | Acetyl-CoA [cytosol] + Isoniazid [extracellular space] <-> N-Acetylisoniazid [extracellular space] + CoA [cytosol] | several | - | 1158702.3.2603_49.peg | -
Nitrazepam Microbiota nitroreduction | 3 H+ + 3 NADPH + Nitrazepam, Benzalin, Neozepam <-> 7-Amino Nitrozepam + 2 H2O + 3 NADP+ | cytosol | - | 1158702.3.2426.peg | -

Subsystem: Drug metabolism